Propanoate metabolism in Lacticaseibacillus paracasei
Subsystem of Lactobacillus paracasei strain B3 (Tjmoutinho/Lactobacillus), a genome-scale metabolic model of Lacticaseibacillus paracasei. It holds 8 reactions and 11 genes.
The model file names no subsystems; reactions are grouped by the subsystem or pathway that their identifiers have in BiGG, VMH, KEGG or MetaCyc, so a group may be only a fragment of its pathway.

1. (S)-2-Methyl-3-oxopropanoyl-CoA:pyruvate carboxyltransferase (rxn00678_c), EC 2.1.3.1
   Pyruvate + D-methylmalonyl-CoA <=> Oxaloacetate + Propionyl-CoA  (cytosol)
   Genes: 1597_._134_._peg_._3207

2. Malonyl-CoA:pyruvate carboxytransferase (rxn00258_c), EC 2.1.3.1
   Pyruvate + Malonyl-CoA <=> Acetyl-CoA + Oxaloacetate  (cytosol)
   Genes: 1597_._134_._peg_._3207

3. propanoyl-CoA:formate C-propanoyltransferase (rxn04794_c), EC 2.3.1.-, 2.3.1.54
   CoA + 2-Oxobutyrate <=> Formate + Propionyl-CoA  (cytosol)
   Genes: 1597_._134_._peg_._1976

4. propanoyl-CoA:phosphate propanoyltransferase (rxn00670_c), EC 2.3.1.-, 2.3.1.222, 2.3.1.8
   Phosphate + Propionyl-CoA <=> CoA + Propionyl phosphate  (cytosol)
   Genes: 1597_._134_._peg_._1341

5. ATP:propanoate phosphotransferase (rxn00985_c), EC 2.7.2.1, 2.7.2.15
   ATP + Propionate <=> ADP + Propionyl phosphate  (cytosol)
   Genes: 1597_._134_._peg_._2467 or 1597_._134_._peg_._3067

6. 3-oxopropanoate:NADP+ oxidoreductase (CoA-malonylating) (rxn00532_c), EC 1.2.1.-, 1.2.1.18, 1.2.1.75
   NADP + CoA + 3-Oxopropanoate <=> NADPH + H+ + Malonyl-CoA  (cytosol)
   Genes: 1597_._134_._peg_._2150

7. (S)-Methylmalonyl-CoA hydrolase (rxn01995_c), EC 3.1.2.17
   H2O + D-methylmalonyl-CoA <=> CoA + H+ + Methylmalonate  (cytosol)
   Genes: 1597_._134_._peg_._660

8. 2-Hydroxybutyrate:NAD+ oxidoreductase (rxn00741_c), EC 1.1.1.27
   NAD + 2-Hydroxybutyrate <=> NADH + H+ + 2-Oxobutyrate  (cytosol)
   Genes: 1597_._134_._peg_._1871 or 1597_._134_._peg_._2261 or 1597_._134_._peg_._2325 or 1597_._134_._peg_._892

Genes: 1597_._134_._peg_._3207, 1597_._134_._peg_._1976, 1597_._134_._peg_._2150, 1597_._134_._peg_._1341, 1597_._134_._peg_._2467, 1597_._134_._peg_._3067, 1597_._134_._peg_._660, 1597_._134_._peg_._1871, 1597_._134_._peg_._2261, 1597_._134_._peg_._2325, 1597_._134_._peg_._892